One subsystem of TBE6-bin-05 (celawson87/reverseEcology), a genome-scale metabolic model of an organism or community that the file does not name: 3 reactions and 4 genes.
The model file names no subsystems; reactions are grouped by the subsystem or pathway that their identifiers have in BiGG, VMH, KEGG or MetaCyc, so a group may be only a fragment of its pathway.

1. D arabino hex 3 ulose 6 phosphate isomerase, EC 5.3.1.27
   D-arabino-6-Phospho-hex-3-ulose <-> D-fructose-6-phosphate  (cytosol)
   Genes: TBE6-bin-05_CDS_2736

2. ATP:D-fructose-6-phosphate 1-phosphotransferase, EC 2.7.1.11
   ATP + D-fructose-6-phosphate <-> ADP + H+ + D-fructose-1,6-bisphosphate  (cytosol)
   Genes: TBE6-bin-05_CDS_2234

3. D fructose 1 6 bisphosphate D glyceraldehyde 3 phosphate lyase glycerone phosphate forming, EC 4.1.2.13
   D-fructose-1,6-bisphosphate <-> Glycerone-phosphate + Glyceraldehyde3-phosphate  (cytosol)
   Genes: TBE6-bin-05_CDS_1708 or TBE6-bin-05_CDS_1929

Genes: TBE6-bin-05_CDS_2234, TBE6-bin-05_CDS_1708, TBE6-bin-05_CDS_1929, TBE6-bin-05_CDS_2736

Subsystem: Methane metabolism